One subsystem of L_lactis_3A (DriesClose/Validation-PaRMMoSaHN), a genome-scale metabolic model of an organism or community that the file does not name: 7 reactions and 5 genes.

1. pyruvate:NAD+ 2-oxidoreductase (CoA-acetylating), EC 1.8.1.4, 1.6.4.3
   Pyruvate + NAD + CoA => CO2 + NADH + Acetyl-CoA  (cytosol)
   Genes: (EABAIN_00235 and EABAIN_00240) or EABAIN_00225 or EABAIN_00230 or EABAIN_11385

2. glycine synthase, EC 1.8.1.4, 1.6.4.3
   NAD + Glycine + Tetrahydrofolate => CO2 + NADH + NH3 + 5-10-Methylenetetrahydrofolate  (cytosol)
   Genes: EABAIN_00225 or EABAIN_11385

3. Dihydrolipoamide:NAD+ oxidoreductase, EC 1.8.1.4, 1.6.4.3
   NAD + Dihydrolipoamide <=> H+ + NADH + Lipoamide  (cytosol)
   Genes: EABAIN_00225 or EABAIN_11385

4. 2-oxoadipate dehydrogenase complex, EC 1.8.1.4, 1.6.4.3
   H+ + NAD + CoA + 2-Oxoadipate => CO2 + NADH + Glutaryl-CoA  (cytosol)
   Genes: EABAIN_00225 or EABAIN_00230 or EABAIN_11385

5. dihydrolipoylprotein:NAD+ oxidoreductase, EC 1.8.1.4, 1.6.4.3
   NAD + Dihydrolipolprotein <=> H+ + NADH + Lipoylprotein  (cytosol)
   Genes: EABAIN_00225 or EABAIN_11385

6. 2-Oxoglutarate dehydrogenase complex, EC 1.8.1.4, 1.6.4.3
   NAD + 2-Oxoglutarate + CoA => CO2 + NADH + Succinyl-CoA  (cytosol)
   Genes: EABAIN_00225 or EABAIN_00230 or EABAIN_11385

7. enzyme N6-(dihydrolipoyl)lysine:NAD+ oxidoreductase, EC 1.8.1.4, 1.6.4.3
   NAD + Dihydrolipoamide-E <=> H+ + NADH + Enzyme N6-(lipoyl)lysine  (cytosol)
   Genes: EABAIN_00225 or EABAIN_11385

Genes: EABAIN_00235, EABAIN_00240, EABAIN_00225, EABAIN_00230, EABAIN_11385

Subsystem: glycine cleavage